Purine metabolism - Mycobacterium marinum E11
KEGG pathway mmae00230
Organism: Mycobacterium marinum E11 (Prokaryotes > Bacteria > Actinomycetota > Mycobacterium)
Derived from the reference map by orthology, which does not show that the pathway is active here.
Only part of this genome's gene assignments is listed here.
Class: Metabolism > Nucleotide metabolism

[De novo purine biosynthesis, PRPP + glutamine => IMP (module M00048, complete in this genome)]
Step 1: 5-Phospho-alpha-D-ribose 1-diphosphate + L-Glutamine => 5-Phosphoribosylamine. 5-Phosphoribosylamine + Diphosphate + L-Glutamate <=> L-Glutamine + 5-Phospho-alpha-D-ribose 1-diphosphate + H2O (R01072, EC 2.4.2.14). Catalysed by amidophosphoribosyltransferase: purF (MMARE11_46900).
Step 2: 5-Phosphoribosylamine => 5'-Phosphoribosylglycinamide. ATP + 5-Phosphoribosylamine + Glycine <=> ADP + Orthophosphate + 5'-Phosphoribosylglycinamide (R04144, EC 6.3.4.13). Catalysed by phosphoribosylamine---glycine ligase: purD (MMARE11_47340).
Step 3: 5'-Phosphoribosylglycinamide => 5'-Phosphoribosyl-N-formylglycinamide. 10-Formyltetrahydrofolate + 5'-Phosphoribosylglycinamide <=> Tetrahydrofolate + 5'-Phosphoribosyl-N-formylglycinamide (R04325, EC 2.1.2.2). Catalysed by phosphoribosylglycinamide formyltransferase 1: purN (MMARE11_43560). Alternatively: Formate + ATP + 5'-Phosphoribosylglycinamide <=> ADP + Orthophosphate + 5'-Phosphoribosyl-N-formylglycinamide (R06974, EC 6.3.1.21). Catalysed by phosphoribosylglycinamide formyltransferase 2: purT (MMARE11_06350).
Step 4: 5'-Phosphoribosyl-N-formylglycinamide => 2-(Formamido)-N1-(5'-phosphoribosyl)acetamidine. ATP + 5'-Phosphoribosyl-N-formylglycinamide + L-Glutamine + H2O <=> ADP + Orthophosphate + 2-(Formamido)-N1-(5'-phosphoribosyl)acetamidine + L-Glutamate (R04463, EC 6.3.5.3). Catalysed by phosphoribosylformylglycinamidine synthase subunit PurQ / glutaminase: purQ (MMARE11_47070); phosphoribosylformylglycinamidine synthase subunit PurL: purL (MMARE11_46970).
Step 5: 2-(Formamido)-N1-(5'-phosphoribosyl)acetamidine => Aminoimidazole ribotide. ATP + 2-(Formamido)-N1-(5'-phosphoribosyl)acetamidine <=> ADP + Orthophosphate + Aminoimidazole ribotide (R04208, EC 6.3.3.1). Catalysed by phosphoribosylformylglycinamidine cyclo-ligase: purM (MMARE11_46890).
Step 6: Aminoimidazole ribotide => 5-Carboxyamino-1-(5-phospho-D-ribosyl)imidazole. ATP + Aminoimidazole ribotide + HCO3- <=> ADP + Orthophosphate + 5-Carboxyamino-1-(5-phospho-D-ribosyl)imidazole (R07404, EC 6.3.4.18). Catalysed by 5-(carboxyamino)imidazole ribonucleotide synthase: purK (MMARE11_12280).
Step 7: 5-Carboxyamino-1-(5-phospho-D-ribosyl)imidazole <=> 1-(5-Phospho-D-ribosyl)-5-amino-4-imidazolecarboxylate (R07405, EC 5.4.99.18). Catalysed by 5-(carboxyamino)imidazole ribonucleotide mutase: purE (MMARE11_12290).
Step 8: 1-(5-Phospho-D-ribosyl)-5-amino-4-imidazolecarboxylate <=> 1-(5'-Phosphoribosyl)-5-amino-4-(N-succinocarboxamide)-imidazole. ATP + 1-(5-Phospho-D-ribosyl)-5-amino-4-imidazolecarboxylate + L-Aspartate <=> ADP + Orthophosphate + 1-(5'-Phosphoribosyl)-5-amino-4-(N-succinocarboxamide)-imidazole (R04591, EC 6.3.2.6). Catalysed by phosphoribosylaminoimidazole-succinocarboxamide synthase: purC (MMARE11_47190).
Step 9: 1-(5'-Phosphoribosyl)-5-amino-4-(N-succinocarboxamide)-imidazole <=> 1-(5'-Phosphoribosyl)-5-amino-4-imidazolecarboxamide. 1-(5'-Phosphoribosyl)-5-amino-4-(N-succinocarboxamide)-imidazole <=> Fumarate + 1-(5'-Phosphoribosyl)-5-amino-4-imidazolecarboxamide (R04559, EC 4.3.2.2). Catalysed by adenylosuccinate lyase: purB (MMARE11_47260).
Step 10: 1-(5'-Phosphoribosyl)-5-amino-4-imidazolecarboxamide => 1-(5'-Phosphoribosyl)-5-formamido-4-imidazolecarboxamide. 10-Formyltetrahydrofolate + 1-(5'-Phosphoribosyl)-5-amino-4-imidazolecarboxamide <=> Tetrahydrofolate + 1-(5'-Phosphoribosyl)-5-formamido-4-imidazolecarboxamide (R04560, EC 2.1.2.3). Catalysed by phosphoribosylaminoimidazolecarboxamide formyltransferase / IMP cyclohydrolase: purH (MMARE11_43550).
Step 11: 1-(5'-Phosphoribosyl)-5-formamido-4-imidazolecarboxamide <=> IMP. IMP + H2O <=> 1-(5'-Phosphoribosyl)-5-formamido-4-imidazolecarboxamide (R01127, EC 3.5.4.10). Catalysed by phosphoribosylaminoimidazolecarboxamide formyltransferase / IMP cyclohydrolase: purH.

[Guanine ribonucleotide biosynthesis, IMP => GDP,GTP (module M00050, complete in this genome)]
Step 1: IMP => Xanthosine 5'-phosphate. IMP + NAD+ + H2O <=> Xanthosine 5'-phosphate + NADH + H+ (R01130, EC 1.1.1.205). Catalysed by IMP dehydrogenase: guaB2 (MMARE11_10960), guaB3 (MMARE11_10970).
Step 2: Xanthosine 5'-phosphate => GMP. ATP + Xanthosine 5'-phosphate + Ammonia <=> AMP + Diphosphate + GMP (R01230, EC 6.3.5.2). Catalysed by GMP synthase (glutamine-hydrolysing): guaA (MMARE11_11080). Alternatively: ATP + Xanthosine 5'-phosphate + L-Glutamine + H2O <=> AMP + Diphosphate + GMP + L-Glutamate (R01231, EC 6.3.5.2). Catalysed by GMP synthase (glutamine-hydrolysing): guaA.
Step 3: GMP <=> GDP. ATP + GMP <=> ADP + GDP (R00332, EC 2.7.4.8). Catalysed by guanylate kinase: gmk (MMARE11_21240).
Step 4: GDP <=> GTP. ATP + GDP <=> ADP + GTP (R00330, EC 2.7.4.6). Catalysed by nucleoside-diphosphate kinase: ndkA (MMARE11_36760).

[Adenine ribonucleotide biosynthesis, IMP => ADP,ATP (module M00049, complete in this genome)]
Step 1: IMP => N6-(1,2-Dicarboxyethyl)-AMP. GTP + IMP + L-Aspartate <=> GDP + Orthophosphate + N6-(1,2-Dicarboxyethyl)-AMP (R01135, EC 6.3.4.4). Catalysed by adenylosuccinate synthase: purA (MMARE11_06300).
Step 2: N6-(1,2-Dicarboxyethyl)-AMP => AMP. N6-(1,2-Dicarboxyethyl)-AMP <=> Fumarate + AMP (R01083, EC 4.3.2.2). Catalysed by adenylosuccinate lyase: purB.
Step 3: AMP <=> ADP. ATP + AMP <=> 2 ADP (R00127, EC 2.7.4.3). Catalysed by adenylate kinase: adk (MMARE11_10280).
Step 4: ADP <=> ATP. ATP + NDP <=> ADP + Nucleoside triphosphate (R00331, EC 2.7.4.6). Catalysed by nucleoside-diphosphate kinase: ndkA.

[Deoxyribonucleotide biosynthesis, ADP/GDP/CDP/UDP => dATP/dGTP/dCTP/dUTP (module M00053, complete in this genome)]
Step 1: ADP => dADP. dADP + Thioredoxin disulfide + H2O <=> Thioredoxin + ADP (R02017, EC 1.17.4.1). Catalysed by ribonucleoside-diphosphate reductase alpha chain: nrdE (MMARE11_15630); ribonucleoside-diphosphate reductase beta chain: nrdF2 (MMARE11_15680).
Step 2: dADP <=> dATP. ATP + dADP <=> ADP + dATP (R01137, EC 2.7.4.6). Catalysed by nucleoside-diphosphate kinase: ndkA.
Step 3: New starting compound: GDP => dGDP. dGDP + Thioredoxin disulfide + H2O <=> GDP + Thioredoxin (R02019, EC 1.17.4.1). Catalysed by ribonucleoside-diphosphate reductase alpha chain: nrdE; ribonucleoside-diphosphate reductase beta chain: nrdF2.
Step 4: dGDP <=> dGTP. ATP + dGDP <=> ADP + dGTP (R01857, EC 2.7.4.6). Catalysed by nucleoside-diphosphate kinase: ndkA.
Step 5: New starting compound: CDP => dCDP. dCDP + Thioredoxin disulfide + H2O <=> Thioredoxin + CDP (R02024, EC 1.17.4.1). Catalysed by ribonucleoside-diphosphate reductase alpha chain: nrdE; ribonucleoside-diphosphate reductase beta chain: nrdF2.
Step 6: dCDP => dCTP. ATP + dCDP <=> ADP + dCTP (R02326, EC 2.7.4.6). Catalysed by nucleoside-diphosphate kinase: ndkA.
Step 7: New starting compound: UDP => dUDP. dUDP + Thioredoxin disulfide + H2O <=> Thioredoxin + UDP (R02018, EC 1.17.4.1). Catalysed by ribonucleoside-diphosphate reductase alpha chain: nrdE; ribonucleoside-diphosphate reductase beta chain: nrdF2.
Step 8: dUDP => dUTP. ATP + dUDP <=> ADP + dUTP (R02331, EC 2.7.4.6). Catalysed by nucleoside-diphosphate kinase: ndkA.

[Purine degradation, xanthine => urea (module M00546, complete in this genome)]
Step 1: Xanthine => Urate. Xanthine + NAD+ + H2O <=> Urate + NADH + H+ (R02103, EC 1.17.1.4). Catalysed by xanthine dehydrogenase YagR molybdenum-binding subunit: coxL_1 (MMARE11_07850); xanthine dehydrogenase YagS FAD-binding subunit: coxM_1 (MMARE11_07840); xanthine dehydrogenase YagT iron-sulfur-binding subunit: coxS_1 (MMARE11_07830).
Step 2: Urate => 5-Hydroxyisourate. Reaction R02106 or R09514.
Step 3: 5-Hydroxyisourate => 5-Hydroxy-2-oxo-4-ureido-2,5-dihydro-1H-imidazole-5-carboxylate. 5-Hydroxyisourate + H2O <=> 5-Hydroxy-2-oxo-4-ureido-2,5-dihydro-1H-imidazole-5-carboxylate (R06601, EC 3.5.2.17). Catalysed by 5-hydroxyisourate hydrolase: MMARE11_47570.
Step 4: 5-Hydroxy-2-oxo-4-ureido-2,5-dihydro-1H-imidazole-5-carboxylate => (S)-Allantoin. Reaction R06604.
Step 5: (S)-Allantoin <=> Allantoate. Reaction R02425.
Step 6: Allantoate <=> Urea. Allantoate + H2O <=> (S)-Ureidoglycolate + Urea (R02422, EC 3.5.3.4). Catalysed by allantoicase: alc (MMARE11_11770).

[Adenine ribonucleotide degradation, AMP => Urate (module M00958, partly present)]
Step 1: AMP => IMP. Reaction R00181.
Step 2: IMP => Inosine. Reaction R01126.
Step 3: From the substrate of step 1: AMP => Adenosine. Reaction R00183.
Step 4: Adenosine => Inosine. Adenosine + H2O <=> Inosine + Ammonia (R01560, EC 3.5.4.4). Catalysed by purine-nucleoside/S-methyl-5'-thioadenosine phosphorylase / adenosine deaminase: yfiH (MMARE11_30890).
Step 5: Inosine <=> Hypoxanthine. Inosine + Orthophosphate <=> Hypoxanthine + alpha-D-Ribose 1-phosphate (R01863, EC 2.4.2.1). Catalysed by purine-nucleoside phosphorylase: deoD (MMARE11_11860); purine-nucleoside/S-methyl-5'-thioadenosine phosphorylase / adenosine deaminase: yfiH.
Step 6: Hypoxanthine => Xanthine. Hypoxanthine + NAD+ + H2O <=> Xanthine + NADH + H+ (R01768, EC 1.17.1.4). Catalysed by xanthine dehydrogenase YagR molybdenum-binding subunit: coxL_1; xanthine dehydrogenase YagS FAD-binding subunit: coxM_1; xanthine dehydrogenase YagT iron-sulfur-binding subunit: coxS_1.
Step 7: Xanthine => Urate. Reaction R02103 (coxL_1, coxM_1, coxS_1), as in step 1 of module M00546.

[Further reactions]
* Guanosine <=> Guanine. Guanosine + Orthophosphate <=> Guanine + alpha-D-Ribose 1-phosphate (R02147, EC 2.4.2.1). Catalysed by purine-nucleoside phosphorylase: deoD; purine-nucleoside/S-methyl-5'-thioadenosine phosphorylase / adenosine deaminase: yfiH.
* D-Ribose 5-phosphate => 5-Phospho-alpha-D-ribose 1-diphosphate. ATP + D-Ribose 5-phosphate <=> AMP + 5-Phospho-alpha-D-ribose 1-diphosphate (R01049, EC 2.7.6.1). Catalysed by ribose-phosphate pyrophosphokinase: prsA (MMARE11_42830).
* 1-(5'-Phosphoribosyl)-5-amino-4-imidazolecarboxamide <=> 5-Amino-4-imidazolecarboxyamide. 1-(5'-Phosphoribosyl)-5-amino-4-imidazolecarboxamide + Diphosphate <=> 5-Amino-4-imidazolecarboxyamide + 5-Phospho-alpha-D-ribose 1-diphosphate (R04378, EC 2.4.2.7). Catalysed by adenine phosphoribosyltransferase: apt (MMARE11_20640).
* Hypoxanthine => IMP. IMP + Diphosphate <=> Hypoxanthine + 5-Phospho-alpha-D-ribose 1-diphosphate (R01132, EC 2.4.2.8). Catalysed by hypoxanthine phosphoribosyltransferase: hpt (MMARE11_49460).
* Adenine <=> Deoxyadenosine. Deoxyadenosine + Orthophosphate <=> Adenine + 2-Deoxy-D-ribose 1-phosphate (R02557, EC 2.4.2.1). Catalysed by purine-nucleoside phosphorylase: deoD.
* dAMP <=> dADP. ATP + dAMP <=> ADP + dADP (R01547, EC 2.7.4.3). Catalysed by adenylate kinase: adk.
* Deoxyinosine <=> Hypoxanthine. Deoxyinosine + Orthophosphate <=> Hypoxanthine + 2-Deoxy-D-ribose 1-phosphate (R02748, EC 2.4.2.1). Catalysed by purine-nucleoside phosphorylase: deoD.
* AMP <=> Adenine. AMP + Diphosphate <=> Adenine + 5-Phospho-alpha-D-ribose 1-diphosphate (R00190, EC 2.4.2.7). Catalysed by adenine phosphoribosyltransferase: apt.
* Inosine => Hypoxanthine. Inosine + H2O <=> Hypoxanthine + D-Ribose (R01770, EC 3.2.2.1). Catalysed by purine nucleosidase: iunH (MMARE11_11120).
* Adenosine <=> AMP. ATP + Adenosine <=> ADP + AMP (R00185, EC 2.7.1.20). Catalysed by adenosine kinase: cbhK (MMARE11_31480).
* Adenosine => Adenine. Adenosine + H2O <=> Adenine + D-Ribose (R01245, EC 3.2.2.1). Catalysed by purine nucleosidase: iunH.
* Adenosine <=> Adenine. Adenosine + Orthophosphate <=> Adenine + alpha-D-Ribose 1-phosphate (R01561, EC 2.4.2.1). Catalysed by purine-nucleoside phosphorylase: deoD; purine-nucleoside/S-methyl-5'-thioadenosine phosphorylase / adenosine deaminase: yfiH.
* Xanthine => Xanthosine 5'-phosphate. Xanthosine 5'-phosphate + Diphosphate <=> Xanthine + 5-Phospho-alpha-D-ribose 1-diphosphate (R02142, EC 2.4.2.8). Catalysed by hypoxanthine phosphoribosyltransferase: hpt.
* Xanthosine => Xanthine. Xanthosine + H2O <=> Xanthine + D-Ribose (R02143, EC 3.2.2.1). Catalysed by purine nucleosidase: iunH.
* Xanthosine <=> Xanthine. Xanthosine + Orthophosphate <=> Xanthine + alpha-D-Ribose 1-phosphate (R02297, EC 2.4.2.1). Catalysed by purine-nucleoside phosphorylase: deoD.
* Urea => HCO3- + Ammonia. Urea + 2 H2O <=> HCO3- + 2 Ammonia (R13420, EC 3.5.1.5). Catalysed by urease subunit alpha: ureC (MMARE11_26450); urease subunit beta: ureB (MMARE11_26440); urease subunit gamma: ureA (MMARE11_26430).
* ATP => AMP. ATP + H2O <=> AMP + Diphosphate (R00087, EC 3.6.1.9). Catalysed by nucleoside triphosphate diphosphatase: MMARE11_14730, MMARE11_42790.
* ATP => 3',5'-Cyclic AMP. ATP <=> 3',5'-Cyclic AMP + Diphosphate (R00089, EC 4.6.1.1). Catalysed by adenylate cyclase: MMARE11_08850, MMARE11_29650, MMARE11_38870.
* 3',5'-Cyclic AMP => AMP. 3',5'-Cyclic AMP + H2O <=> AMP (R00191, EC 3.1.4.53). Catalysed by 3',5'-cyclic-AMP phosphodiesterase: MMARE11_46950.
* GMP => IMP. IMP + Ammonia + NADP+ <=> GMP + NADPH + H+ (R01134, EC 1.7.1.7). Catalysed by GMP reductase: guaB1 (MMARE11_26380).
* Guanosine => Guanine. Guanosine + H2O <=> Guanine + D-Ribose (R01677, EC 3.2.2.1). Catalysed by purine nucleosidase: iunH.
* Guanine => GMP. GMP + Diphosphate <=> Guanine + 5-Phospho-alpha-D-ribose 1-diphosphate (R01229, EC 2.4.2.8). Catalysed by hypoxanthine phosphoribosyltransferase: hpt.
* dGTP => dGMP. dGTP + H2O <=> dGMP + Diphosphate (R01855, EC 3.6.1.-). Catalysed by XTP/dITP diphosphohydrolase: MMARE11_38480.
* dGMP <=> dGDP. ATP + dGMP <=> ADP + dGDP (R02090, EC 2.7.4.8). Catalysed by guanylate kinase: gmk.
* N6-Succino-2-amino-2'-deoxyadenylate => dZMP. N6-Succino-2-amino-2'-deoxyadenylate <=> dZMP + Fumarate (R12851, EC 4.3.2.2). Catalysed by adenylosuccinate lyase: purB.
* dZMP => dZDP. dZMP + ATP <=> dZDP + ADP (R12852, EC 2.7.4.8). Catalysed by guanylate kinase: gmk.
* dZDP => dZTP. dZDP + ATP <=> dZTP + ADP (R12853, EC 2.7.4.6). Catalysed by nucleoside-diphosphate kinase: ndkA.
* Deoxyguanosine <=> Guanine. Deoxyguanosine + Orthophosphate <=> Guanine + 2-Deoxy-D-ribose 1-phosphate (R01969, EC 2.4.2.1). Catalysed by purine-nucleoside phosphorylase: deoD.
* dGTP => Deoxyguanosine. dGTP + H2O <=> Deoxyguanosine + Triphosphate (R01856, EC 3.1.5.1). Catalysed by dGTPase: dgt (MMARE11_35590).
* GTP => GMP. GTP + H2O <=> GMP + Diphosphate (R00426, EC 3.6.1.9). Catalysed by nucleoside triphosphate diphosphatase: MMARE11_14730, MMARE11_42790.
* GTP => Guanosine 3'-diphosphate 5'-triphosphate. ATP + GTP <=> AMP + Guanosine 3'-diphosphate 5'-triphosphate (R00429, EC 2.7.6.5). Catalysed by GTP diphosphokinase / guanosine-3',5'-bis(diphosphate) 3'-diphosphatase: relA (MMARE11_20650).
* Guanosine 3',5'-bis(diphosphate) <=> GDP. Guanosine 3',5'-bis(diphosphate) + H2O <=> GDP + Diphosphate (R00336, EC 3.1.7.2). Catalysed by GTP diphosphokinase / guanosine-3',5'-bis(diphosphate) 3'-diphosphatase: relA.
* GTP => 3',5'-Cyclic GMP. GTP <=> 3',5'-Cyclic GMP + Diphosphate (R00434, EC 4.6.1.1). Catalysed by adenylate cyclase: MMARE11_08850, MMARE11_29650, MMARE11_38870.
* IDP <=> ITP. ATP + IDP <=> ADP + ITP (R00722, EC 2.7.4.6). Catalysed by nucleoside-diphosphate kinase: ndkA.
* ITP => IMP. ITP + H2O <=> IMP + Diphosphate (R00720, EC 3.6.1.66). Catalysed by XTP/dITP diphosphohydrolase: MMARE11_38480; nucleoside triphosphate diphosphatase: MMARE11_14730, MMARE11_42790.
* alpha-D-Ribose 1-phosphate <=> D-Ribose 5-phosphate (R01057, EC 5.4.2.2). Catalysed by phosphoglucomutase: pgmA (MMARE11_15040).
* XTP => Xanthosine 5'-phosphate. XTP + H2O <=> Xanthosine 5'-phosphate + Diphosphate (R02720, EC 3.6.1.66). Catalysed by XTP/dITP diphosphohydrolase: MMARE11_38480.
* dIDP <=> dITP. ATP + dIDP <=> ADP + dITP (R03530, EC 2.7.4.6). Catalysed by nucleoside-diphosphate kinase: ndkA.
* dITP => 2'-Deoxyinosine 5'-phosphate. dITP + H2O <=> 2'-Deoxyinosine 5'-phosphate + Diphosphate (R03531, EC 3.6.1.66). Catalysed by XTP/dITP diphosphohydrolase: MMARE11_38480.
* Sulfate => Adenylyl sulfate. ATP + Sulfate <=> Diphosphate + Adenylyl sulfate (R00529, EC 2.7.7.4). Catalysed by bifunctional enzyme CysN/CysC: cysN (MMARE11_39420); sulfate adenylyltransferase subunit 2: cysD (MMARE11_39430); sulfate adenylyltransferase: MMARE11_40770.
* Adenylyl sulfate => 3'-Phosphoadenylyl sulfate. ATP + Adenylyl sulfate <=> ADP + 3'-Phosphoadenylyl sulfate (R00509, EC 2.7.1.25). Catalysed by bifunctional enzyme CysN/CysC: cysN.

[Modules complete in this genome]
* De novo purine biosynthesis, PRPP + glutamine => IMP (M00048)
* Adenine ribonucleotide biosynthesis, IMP => ADP,ATP (M00049)
* Guanine ribonucleotide biosynthesis, IMP => GDP,GTP (M00050)
* Deoxyribonucleotide biosynthesis, ADP/GDP/CDP/UDP => dATP/dGTP/dCTP/dUTP (M00053)
* PRPP biosynthesis, ribose-5P => PRPP (M00005)
* Purine degradation, xanthine => urea (M00546)
